Nicotinate and nicotinamide metabolism - Pseudomonas aeruginosa c7447m
KEGG pathway paec00760
Organism: Pseudomonas aeruginosa c7447m (Prokaryotes > Bacteria > other Gammaproteobacteria > Pseudomonas)
The steps and any description are KEGG's general ones. This genome's genes are matched to them by orthology.
Class: Metabolism > Metabolism of cofactors and vitamins

NAD biosynthesis, aspartate => quinolinate => NAD (module M00115, complete in this genome)
Step 1: L-Aspartate => Iminoaspartate. L-Aspartate + Oxygen <=> Iminoaspartate + Hydrogen peroxide (R00481, EC 1.4.3.16). Catalysed by L-aspartate oxidase: nadB (M802_783). Alternatively: L-Aspartate + NAD+ <=> Iminoaspartate + NADH + H+ (R07410, EC 1.4.1.21). Catalysed by aspartate dehydrogenase: M802_3627. Alternatively: L-Aspartate + NADP+ <=> Iminoaspartate + NADPH + H+ (R07407, EC 1.4.1.21). Catalysed by aspartate dehydrogenase: M802_3627.
Step 2: Iminoaspartate => Quinolinate. Quinolinate + 2 H2O + Orthophosphate <=> Iminoaspartate + Glycerone phosphate (R04292, EC 2.5.1.72). Catalysed by quinolinate synthase: nadA (M802_1034).
Step 3: Quinolinate => Nicotinate D-ribonucleotide. Nicotinate D-ribonucleotide + Diphosphate + CO2 <=> Quinolinate + 5-Phospho-alpha-D-ribose 1-diphosphate (R03348, EC 2.4.2.19). Catalysed by nicotinate-nucleotide pyrophosphorylase (carboxylating): nadC (M802_4668).
Step 4: Nicotinate D-ribonucleotide <=> Deamino-NAD+. ATP + Nicotinate D-ribonucleotide <=> Diphosphate + Deamino-NAD+ (R03005, EC 2.7.7.18). Catalysed by nicotinate-nucleotide adenylyltransferase: nadD (M802_4133).
Step 5: Deamino-NAD+ => NAD+. ATP + Deamino-NAD+ + Ammonia <=> AMP + Diphosphate + NAD+ (R00189, EC 6.3.1.5). Catalysed by NAD+ synthase: nadE (M802_5088).

Further reactions
  Nicotinate => 6-Hydroxynicotinate. Nicotinate + H2O + 2 Ferricytochrome <=> 6-Hydroxynicotinate + 2 Ferrocytochrome + 2 H+ (R09473, EC 1.17.2.1). Catalysed by nicotinate dehydrogenase subunit A: M802_1644; nicotinate dehydrogenase subunit B: M802_1643.
  Succinate semialdehyde => Succinate. Succinate semialdehyde + NAD+ + H2O <=> Succinate + NADH + H+ (R00713, EC 1.2.1.16). Catalysed by succinate-semialdehyde dehydrogenase / glutarate-semialdehyde dehydrogenase: M802_270.
  Succinate semialdehyde => Succinate. Succinate semialdehyde + NADP+ + H2O <=> Succinate + NADPH + H+ (R00714, EC 1.2.1.16, 1.2.1.79). Catalysed by succinate-semialdehyde dehydrogenase / glutarate-semialdehyde dehydrogenase: M802_270.
  Nicotinate D-ribonucleotide <=> Nicotinate. Nicotinate D-ribonucleotide + Diphosphate + ADP + Orthophosphate <=> Nicotinate + 5-Phospho-alpha-D-ribose 1-diphosphate + ATP + H2O + H+ (R01724, EC 6.3.4.21). Catalysed by nicotinate phosphoribosyltransferase: pncB (M802_4518), pncB (M802_5087).
  Nicotinate D-ribonucleotide => Nicotinate D-ribonucleoside. Nicotinate D-ribonucleotide + H2O <=> Nicotinate D-ribonucleoside + Orthophosphate (R03346, EC 3.1.3.5). Catalysed by 5'/3'-nucleotidase: surE (M802_3746).
  Deamino-NAD+ => Nicotinate D-ribonucleotide. Deamino-NAD+ + H2O <=> AMP + Nicotinate D-ribonucleotide (R03004, EC 3.6.1.22, 3.6.1.9). Catalysed by NAD+ diphosphatase: M802_1877; nucleoside triphosphate diphosphatase: M802_963.
  NAD+ => Nicotinamide. NAD+ + H2O <=> Nicotinamide + ADP-ribose (R00102, EC 3.2.2.5). Catalysed by NAD(P)(+) glycohydrolase toxin Tse6: M802_99.
  Nicotinamide => Nicotinate. Nicotinamide + H2O <=> Nicotinate + Ammonia (R01268, EC 3.5.1.19). Catalysed by nicotinamidase/pyrazinamidase: M802_5086.
  NAD+ => Nicotinamide D-ribonucleotide. NAD+ + H2O <=> AMP + Nicotinamide D-ribonucleotide (R00103, EC 3.6.1.22, 3.6.1.9). Catalysed by NAD+ diphosphatase: M802_1877; nucleoside triphosphate diphosphatase: M802_963.
  Nicotinamide D-ribonucleotide <=> NAD+. ATP + Nicotinamide D-ribonucleotide <=> Diphosphate + NAD+ (R00137, EC 2.7.7.18). Catalysed by nicotinate-nucleotide adenylyltransferase: nadD.
  NAD+ => NADP+. ATP + NAD+ <=> ADP + NADP+ (R00104, EC 2.7.1.23). Catalysed by NAD+ kinase: M802_3192.
  NAD+ <=> NADP+. NADPH + NAD+ <=> NADP+ + NADH (R00112, EC 1.6.1.1). Catalysed by NAD(P) transhydrogenase: sthA (M802_3094).
  NAD+ => Nicotinamide. NAD+ + Histone N6-acetyl-L-lysine + H2O <=> Nicotinamide + Histone-L-lysine + O-Acetyl-ADP-ribose + H+ (R10633, EC 2.3.1.286). Catalysed by NAD-dependent protein deacetylase/lipoamidase: cobB (M802_1161), M802_1231.
  NAD+ => Nicotinamide. NAD+ + Protein N6-acetyl-L-lysine + H2O <=> Nicotinamide + Protein lysine + O-Acetyl-ADP-ribose + H+ (R10634, EC 2.3.1.286). Catalysed by NAD-dependent protein deacetylase/lipoamidase: cobB, M802_1231.
  NAD+ <=> NADP+. NADPH + NAD+ + H+ <=> NADP+ + NADH + H+ (R13176, EC 7.1.1.1). Catalysed by proton-translocating NAD(P)+ transhydrogenase subunit alpha: M802_199, M802_200; proton-translocating NAD(P)+ transhydrogenase subunit beta: M802_201.
  Nicotinamide D-ribonucleotide => Nicotinate D-ribonucleotide. Nicotinamide D-ribonucleotide + H2O <=> Nicotinate D-ribonucleotide + Ammonia (R02322, EC 3.5.1.42). Catalysed by nicotinamide-nucleotide amidase: M802_2205, M802_3739.
  Nicotinamide D-ribonucleotide => Nicotinamide-beta-riboside. Nicotinamide D-ribonucleotide + H2O <=> Nicotinamide-beta-riboside + Orthophosphate (R02323, EC 3.1.3.5). Catalysed by 5'/3'-nucleotidase: surE.

Compounds on the reference map, across all species
NAD+; NADP+; Pyruvate; Succinate; L-Aspartate; Glycerone phosphate; Fumarate; Nicotinamide; Propanoate; Succinate semialdehyde; Nicotinate; 4-Aminobutanoate; Nicotinamide D-ribonucleotide; Nicotine; Deamino-NAD+; 2,3-Dimethylmaleate; 6-Hydroxynicotinate; (S)-6-Hydroxynicotine; 2,5-Dihydroxypyridine; Nicotinate D-ribonucleotide; 6-Hydroxypseudooxynicotine; Maleic acid; Maleamate; Methylitaconate; 1-Methylnicotinamide; 2-Methyleneglutarate; (R)-6-Hydroxynicotine; 2,6-Dihydroxypyridine; Nicotinamide-beta-riboside; 2,3,6-Trihydroxypyridine; (2R,3S)-2,3-Dimethylmalate; Quinolinate; 6-Oxo-1,4,5,6-tetrahydronicotinate; Nicotinurate; Iminoaspartate; Nicotinate D-ribonucleoside; N1-Methyl-2-pyridone-5-carboxamide; N1-Methyl-4-pyridone-5-carboxamide; 1-Methylpyrrolinium; 2,6-Dihydroxynicotinate; 2,6-Dihydroxypseudooxynicotine; 4-Methylaminobutyrate; 2,6-Dihydroxy-N-methylmyosmine; Blue pigment; 2-Formylglutarate; (R)-Nicotine; (S)-2-(Hydroxymethyl)glutarate; N-Formylmaleamic acid; 4-Oxo-1-(3-pyridyl)-1-butanone; 3-Succinoylpyridine; 6-Hydroxy-3-succinoylpyridine; Pseudooxynicotine; 3,3'-Bipyridine-2,2',5,5',6,6'-hexol; 5-(N-Methyl-4,5-dihydro-1H-pyrrol-2-yl)pyridin-2-ol; N-Methylmyosmine

Modules complete in this genome
  NAD biosynthesis, aspartate => quinolinate => NAD (M00115)

Related pathways
  Citrate cycle (TCA cycle); Alanine, aspartate and glutamate metabolism; Tryptophan metabolism; Pyruvate metabolism; C5-Branched dibasic acid metabolism
